One subsystem of workspaceWorkingMsiModel25Aug (franciscozorrilla/Chalmers-iGEM2018), a genome-scale metabolic model of an organism or community that the file does not name: 16 reactions.

- m02039c + m02336c + m02555c → m00609c + m02554c. HMR_1535 (EC 1.3.1.72), no gene assigned.
- m00609c + m02039c + m02555c + m02630c → m00940c + m02040c + m02554c. Sterol 14Alpha-Demethylase (EC 1.14.13.70), no gene assigned.
- m00940c + m02039c + m02555c + m02630c → m00938c + 2 m02040c + m02554c. Sterol 14Alpha-Demethylase (EC 1.14.13.70), no gene assigned.
- m00938c + m02039c + m02555c + m02630c → m00942c + m01833c + m02040c + m02554c. Sterol 14Alpha-Demethylase (EC 1.14.13.70), no gene assigned.
- m00942c + m02039c + m02555c → m00943c + m02554c. Delta14-Sterol Reductase (EC 1.3.1.70), no gene assigned.
- m00943c + m02039c + m02555c + m02630c → m00962c + m02040c + m02554c. Methylsterol Monooxygenase (EC 1.14.13.72), no gene assigned.
- m00962c + m02039c + m02555c + m02630c → m00958c + 2 m02040c + m02554c. Methylsterol Monooxygenase (EC 1.14.13.72), no gene assigned.
- m00958c + m02039c + m02555c + m02630c → m00954c + m02040c + m02554c. Methylsterol Monooxygenase (EC 1.14.13.72), no gene assigned.
- m00954c + m02554c → m00966c + m01596c + m02039c + m02555c. 3Beta-Hydroxysteroid-4Alpha-Carboxylate 3-Dehydrogenase (Decarboxylating) (EC 1.1.1.170), no gene assigned.
- m00966c + m02039c + m02555c → m00967c + m02554c. 3Beta-Hydroxysteroid 3-Dehydrogenase (EC 1.1.1.270), no gene assigned.
- m00967c + m02039c + m02555c + m02630c → m00964c + m02040c + m02554c. Methylsterol Monooxygenase (EC 1.14.13.72), no gene assigned.
- m00964c + m02039c + m02555c + m02630c → m00960c + 2 m02040c + m02554c. Methylsterol Monooxygenase (EC 1.14.13.72), no gene assigned.
- m00960c + m02039c + m02555c + m02630c → m00956c + m02040c + m02554c. Methylsterol Monooxygenase (EC 1.14.13.72), no gene assigned.
- m00956c + m02554c → m01068c + m01596c + m02039c + m02555c. 3Beta-Hydroxysteroid-4Alpha-Carboxylate 3-Dehydrogenase (Decarboxylating) (EC 1.1.1.170), no gene assigned.
- m01068c + m02039c + m02555c → m01449c + m02554c. 3Beta-Hydroxysteroid 3-Dehydrogenase (EC 1.1.1.270), no gene assigned.
- m01449c → m02343c. HMR_1553 (EC 5.3.3.5), no gene assigned.

Subsystem: Cholesterol biosynthesis 3  (Kandustch-Russell pathway)